HOT1A3_Union_nogap_model_SEED_model (wosnat/HOT1A3-model): Citrate cycle (TCA cycle)
Organism: an organism or community that the file does not name
14 reactions and 20 genes.
The model file names no subsystems; reactions are grouped by the subsystem or pathway that their identifiers have in BiGG, VMH, KEGG or MetaCyc, so a group may be only a fragment of its pathway.

1. (S)-malate:NAD+ oxidoreductase (rxn00248_c0), EC 1.1.1.299, 1.1.1.37
   NAD + L-Malate <-> NADH + Oxaloacetate + H+  (cytosol_0)
   Genes: ACZ81_RS17700 or ACZ81_RS16730

2. acetyl CoA oxaloacetate C acetyltransferase thioester hydrolysing (rxn00256_c0), EC 2.3.3.1, 2.3.3.16, 2.3.3.3
   H2O + Acetyl-CoA + Oxaloacetate -> CoA + H+ + Citrate  (cytosol_0)
   Genes: ACZ81_RS15295 or ACZ81_RS09770 or ACZ81_RS04565

3. citrate hydro lyase cis aconitate forming (rxn00974_c0), EC 4.2.1.3, 4.2.1.4
   Citrate <-> H2O + cis-Aconitate  (cytosol_0)
   Genes: ACZ81_RS01640 or ACZ81_RS03425 or ACZ81_RS03455

4. isocitrate hydro lyase cis aconitate forming (rxn01388_c0), EC 4.2.1.3
   Isocitrate <-> H2O + cis-Aconitate  (cytosol_0)
   Genes: ACZ81_RS01640 or ACZ81_RS03425 or ACZ81_RS03455

5. isocitrate hydro lyase cis aconitate forming (rxn15280_c0), EC 4.2.1.3
   D-threo-Isocitric acid <-> H2O + cis-Aconitate  (cytosol_0)
   Genes: ACZ81_RS03425 or ACZ81_RS01640 or ACZ81_RS03455

6. Succinate:CoA ligase (ADP-forming) (rxn00285_c0), EC 6.2.1.5
   ATP + CoA + Succinate <-> ADP + Phosphate + Succinyl-CoA  (cytosol_0)
   Genes: ACZ81_RS09810 or ACZ81_RS09805

7. succinyl-CoA:enzyme N6-(dihydrolipoyl)lysine S-succinyltransferase (rxn01872_c0), EC 2.3.1.61
   Succinyl-CoA + Dihydrolipoamide <-> CoA + S-Succinyldihydrolipoamide  (cytosol_0)
   Genes: ACZ81_RS09800

8. 3-Carboxy-1-hydroxypropyl-ThPP:lipoamde (rxn02376_c0), EC 1.2.4.2
   Lipoamide + 3-Carboxy-1-hydroxypropyl-ThPP <-> TPP + S-Succinyldihydrolipoamide  (cytosol_0)
   Genes: ACZ81_RS09795

9. 2-Oxoglutarate:Thiamin diphosphate 2-oxidoreductase(decarboxylating (rxn00441_c0), EC 1.2.4.2
   2-Oxoglutarate + TPP + H+ -> CO2 + 3-Carboxy-1-hydroxypropyl-ThPP  (cytosol_0)
   Genes: ACZ81_RS09795

10. Isocitrate:NAD+ oxidoreductase (decarboxylating) (rxn00505_c0), EC 1.1.1.286, 1.1.1.41
   NAD + Isocitrate -> NADH + CO2 + 2-Oxoglutarate  (cytosol_0)
   Genes: ACZ81_RS04740

11. S malate hydro lyase fumarate forming (rxn00799_c0), EC 4.2.1.2
   L-Malate <-> H2O + Fumarate  (cytosol_0)
   Genes: ACZ81_RS15485 or ACZ81_RS10130

12. Succinate:ubiquinone oxidoreductase (rxn06109_c0), EC 1.3.5.1
   Succinate + Q <-> Fumarate + QH2  (cytosol_0)
   Genes: ACZ81_RS09790 or ACZ81_RS09780 or ACZ81_RS09775 or ACZ81_RS09785

13. Isocitrate:NADP+ oxidoreductase (decarboxylating) (rxn01387_c0), EC 1.1.1.42
   NADP + Isocitrate <-> NADPH + H+ + Oxalosuccinate  (cytosol_0)
   Genes: ACZ81_RS09200 or ACZ81_RS04740

14. oxalosuccinate carboxy lyase 2 oxoglutarate forming (rxn00199_c0), EC 1.1.1.42, 4.1.1.-
   H+ + Oxalosuccinate -> CO2 + 2-Oxoglutarate  (cytosol_0)
   Genes: ACZ81_RS09200 or ACZ81_RS04740

Genes: ACZ81_RS09200, ACZ81_RS04740, ACZ81_RS09795, ACZ81_RS09800, ACZ81_RS17700, ACZ81_RS16730, ACZ81_RS09810, ACZ81_RS09805, ACZ81_RS15485, ACZ81_RS10130, ACZ81_RS01640, ACZ81_RS03425, ACZ81_RS03455, ACZ81_RS15295, ACZ81_RS09770, ACZ81_RS04565, ACZ81_RS09790, ACZ81_RS09780, ACZ81_RS09775, ACZ81_RS09785